Folate biosynthesis in Kytococcus sedentarius DSM 20547
Subsystem of KBase model GCF_000023925.1, a genome-scale metabolic model of Kytococcus sedentarius DSM 20547. It holds 13 reactions and 8 genes.
The model file names no subsystems; reactions are grouped by the subsystem or pathway that their identifiers have in BiGG, VMH, KEGG or MetaCyc, so a group may be only a fragment of its pathway.

- L-Glutamine + Chorismate <=> L-Glutamate + ADC in the cytosol. chorismate:L-glutamine aminotransferase (EC 2.6.1.85), encoded by KSED_RS02300 or KSED_RS02300.
- ATP + L-Glutamate + Dihydropteroate => ADP + Phosphate + H+ + Dihydrofolate in the cytosol. 7,8-dihydropteroate:L-glutamate ligase (ADP-forming) (EC 6.3.2.12, 6.3.2.17), encoded by KSED_RS04460.
- ATP + L-Glutamate + Tetrahydrofolate => ADP + Phosphate + H+ + THF-L-glutamate in the cytosol. Tetrahydrofolate:L-glutamate gamma-ligase (ADP-forming) (EC 6.3.2.17), encoded by KSED_RS04460.
- ADC => Pyruvate + H+ + ABEE in the cytosol. 4-amino-4-deoxychorismate pyruvate-lyase (EC 4.1.3.38), encoded by KSED_RS13385 and KSED_RS07555.
- ABEE + 2-Amino-4-hydroxy-6-hydroxymethyl-7-8-dihydropteridinediphosphate => PPi + H+ + Dihydropteroate in the cytosol. 2-amino-4-hydroxy-6-hydroxymethyl-7,8-dihydropteridine-diphosphate:4-aminobenzoate 2-amino-4-hydroxydihydropteridine-6-methenyltransferase (EC 2.5.1.15), encoded by KSED_RS12110.
- ABEE + 6-hydroxymethyl dihydropterin <=> H2O + Dihydropteroate in the cytosol. 2-amino-4-hydroxy-6-hydroxymethyl-7,8-dihydropteridine:4-aminobenzoate 2-amino-4-hydroxydihydropteridine-6-methenyltransferase (EC 2.5.1.15), encoded by KSED_RS12110.
- H2O + GTP => Formamidopyrimidine nucleoside triphosphate in the cytosol. GTP 8,9-hydrolase (EC 3.5.4.16), encoded by KSED_RS12115.
- H2O + Formamidopyrimidine nucleoside triphosphate <=> Formate + H+ + 2,5-Diaminopyrimidine nucleoside triphosphate in the cytosol. formamidopyrimidine nucleoside triphosphate amidohydrolase (EC 3.5.4.16), encoded by KSED_RS12115.
- 2,5-Diaminopyrimidine nucleoside triphosphate <=> 2,5-Diamino-6-(5'-triphosphoryl-3',4'-trihydroxy-2'-oxopentyl)- amino-4-oxopyrimidine in the cytosol. 2,5-Diaminopyrimidine nucleoside triphosphate mutase (EC 3.5.4.16), encoded by KSED_RS12115.
- 2,5-Diamino-6-(5'-triphosphoryl-3',4'-trihydroxy-2'-oxopentyl)- amino-4-oxopyrimidine => H2O + 7,8-Dihydroneopterin 3'-triphosphate in the cytosol. 2-Amino-4-hydroxy-6-(erythro-1,2,3-trihydroxypropyl) dihydropteridine triphosphate hydrolase (EC 3.5.4.16), encoded by KSED_RS12115.
- 3 H2O + 7,8-Dihydroneopterin 3'-triphosphate => 3 Phosphate + 3 H+ + Dihydroneopterin in the cytosol. 2-Amino-4-hydroxy-6-(erythro-1,2,3-trihydroxypropyl) dihydropteridine triphosphate phosphohydrolase (alkaline optimum) (EC 3.1.3.1), encoded by KSED_RS05205.
- Dihydroneopterin <=> Glycolaldehyde + 6-hydroxymethyl dihydropterin in the cytosol. 2-amino-4-hydroxy-6-(D-erythro-1,2,3-trihydroxypropyl)-7,8-dihydropteridine glycolaldehyde-lyase (EC 4.1.2.25), encoded by KSED_RS12105.
- ATP + 6-hydroxymethyl dihydropterin <=> AMP + H+ + 2-Amino-4-hydroxy-6-hydroxymethyl-7-8-dihydropteridinediphosphate in the cytosol. ATP:2-amino-4-hydroxy-6-hydroxymethyl-7,8-dihydropteridine 6'-pyrophosphotransferase (EC 2.7.6.3), encoded by KSED_RS12105.

Genes: KSED_RS12110, KSED_RS12105, KSED_RS12115, KSED_RS05205, KSED_RS13385, KSED_RS07555, KSED_RS02300, KSED_RS04460